Cardiolipin Biosynthesis CL(i-12:0/i-17:0/i-15:0/i-24:0) (SMP0052857, PW053765)

Organism: Homo sapiens
Category: Disease

Description:
Cardiolipin (CL) is an important component of the inner mitochondrial membrane where it constitutes about 20% of the total lipid composition. It is essential for the optimal function of numerous enzymes that are involved in mitochondrial energy metabolism. (Wikipedia) Cardiolipin biosynthesis occurs mainly in the mitochondria, but there also exists an alternative synthesis route for CDP-diacylglycerol that takes place in the endoplasmic reticulum. This second route may supplement this pathway. All membrane-localized enzymes are coloured dark green in the image. First, dihydroxyacetone phosphate (or glycerone phosphate) from glycolysis is used by the cytosolic enzyme glycerol-3-phosphate dehydrogenase [NAD(+)] to synthesize sn-glycerol 3-phosphate. Second, the mitochondrial outer membrane enzyme glycerol-3-phosphate acyltransferase esterifies an acyl-group to the sn-1 position of sn-glycerol 3-phosphate to form 1-acyl-sn-glycerol 3-phosphate (lysophosphatidic acid or LPA). Third, the enzyme 1-acyl-sn-glycerol-3-phosphate acyltransferase converts LPA into phosphatidic acid (PA or 1,2-diacyl-sn-glycerol 3-phosphate) by esterifying an acyl-group to the sn-2 position of the glycerol backbone. PA is then transferred to the inner mitochondrial membrane to continue cardiolipin synthesis. Fourth, magnesium-dependent phosphatidate cytidylyltransferase catalyzes the conversion of PA into CDP-diacylglycerol. Fifth, CDP-diacylglycerol--glycerol-3-phosphate 3-phosphatidyltransferase synthesizes phosphatidylglycerophosphate (PGP). Sixth, phosphatidylglycerophosphatase and protein-tyrosine phosphatase dephosphorylates PGP to form phosphatidylglycerol (PG). Last, cardiolipin synthase catalyzes the synthesis of cardiolipin by transferring a phosphatidyl group from a second CDP-diacylglycerol to PG. It requires a divalent metal cation cofactor. Newly synthesized cardiolipins undergo remodeling, a process carried out by the enzyme tafazzin. A mutated tafazzin gene disrupts this post-synthetic remodeling and causes Barth syndrome (BTHS), an X-linked human disease (PMID: 16973164). BTHS patients seem to lack acyl specificity and consequently, many potential cardiolipin species can exist (PMID: 16226238).

Steps:
1. NADH + Dihydroxyacetone phosphate + Hydrogen Ion => NAD + Glycerol 3-phosphate; catalysed by Glycerol-3-phosphate dehydrogenase [NAD(+)], cytoplasmic (GPD1)
2. Isododecanoyl-CoA + Glycerol 3-phosphate => Coenzyme A + LPA(i-12:0/0:0); catalysed by Glycerol-3-phosphate acyltransferase 1, mitochondrial (GPAM)
3. LPA(i-12:0/0:0) + Isoheptadecanoyl-CoA => Coenzyme A + PA(i-12:0/i-17:0); catalysed by 1-acyl-sn-glycerol-3-phosphate acyltransferase epsilon (AGPAT5)
4. Cytidine triphosphate + PA(i-12:0/i-17:0) => CDP-DG(i-12:0/i-17:0) + Pyrophosphate; catalysed by Phosphatidate cytidylyltransferase 2 (CDS2); EC 2.7.7.41
5. CDP-DG(i-12:0/i-17:0) + Glycerol 3-phosphate => Cytidine monophosphate + PGP(i-12:0/i-17:0); catalysed by CDP-diacylglycerol--glycerol-3-phosphate 3-phosphatidyltransferase, mitochondrial (PGS1); EC 2.7.8.5
6. PGP(i-12:0/i-17:0) + Water => PG(i-12:0/i-17:0) + Phosphate; catalysed by Phosphatidylglycerophosphatase and protein-tyrosine phosphatase 1 (PTPMT1)
7. CDP-DG(i-15:0/i-24:0) + PG(i-12:0/i-17:0) => Cytidine monophosphate + CL(i-12:0/i-17:0/i-15:0/i-24:0); catalysed by Cardiolipin synthase (CRLS1)

Linked pathways:
Glycolysis via Dihydroxyacetone phosphate

Proteins:
Phosphatidate cytidylyltransferase 2 (CDS2, O95674); Cardiolipin synthase (CRLS1, Q9UJA2); CDP-diacylglycerol--glycerol-3-phosphate 3-phosphatidyltransferase, mitochondrial (PGS1, Q32NB8); Glycerol-3-phosphate acyltransferase 1, mitochondrial (GPAM, Q9HCL2); Glycerol-3-phosphate dehydrogenase [NAD(+)], cytoplasmic (GPD1, P21695); Phosphatidylglycerophosphatase and protein-tyrosine phosphatase 1 (PTPMT1, Q8WUK0); 1-acyl-sn-glycerol-3-phosphate acyltransferase epsilon (AGPAT5, Q9NUQ2)

Metabolites:
CDP-DG(i-12:0/i-17:0); CDP-DG(i-15:0/i-24:0); CL(i-12:0/i-17:0/i-15:0/i-24:0); Coenzyme A; Cytidine monophosphate; Cytidine triphosphate; Dihydroxyacetone phosphate; Glycerol 3-phosphate; Hydrogen Ion; Isododecanoyl-CoA; Isoheptadecanoyl-CoA; LPA(i-12:0/0:0); NAD; NADH; PA(i-12:0/i-17:0); PG(i-12:0/i-17:0); PGP(i-12:0/i-17:0); Phosphate; Pyrophosphate; Water

References:
PMID 16678169, PMID 21173190, PMID 22409430, PMID 18238778, PMID 16460752, PMID 24549054, PMID 7772607, PMID 14702039, PMID 17974005